One subsystem of AGORA2 Staphylococcus epidermidis VCU127, a genome-scale metabolic model of Staphylococcus epidermidis VCU127, version 2.01: 195 reactions and 122 genes.

1. Demand for ATP, Cytosolic
   ATP + Water => ADP + proton + hydrogenphosphate  (cytosol)

2. DNA replication
   => DNA replication  (cytosol)
   Genes: (SEVCU127_RS06310 or topA) and SEVCU127_RS08625 and SEVCU127_RS05405 and unknown gene and (SEVCU127_RS06010 or WP_002489775.1) and SEVCU127_RS06385 and SEVCU127_RS04470 and (dnaA or SEVCU127_RS06035) and (SEVCU127_RS06015 or WP_002489778.1) and (dnaG or SEVCU127_RS04590 or WP_002489660.1) and SEVCU127_RS09315 and unknown gene and SEVCU127_RS06490 and SEVCU127_RS00100 and SEVCU127_RS06030 and SEVCU127_RS05330 and SEVCU127_RS10385 and SEVCU127_RS06955 and SEVCU127_RS00105 and SEVCU127_RS04810 and (EQW00_RS06785 or SEVCU127_RS05325) and (ssb or SEVCU127_RS01850 or EQW00_RS04230 or SEVCU127_RS10665) and SEVCU127_RS08620

3. Protein biosynthesis
   => Protein biosynthesis  (cytosol)
   Genes: SEVCU127_RS10670 and (SEVCU127_RS0111410 or SEVCU127_RS04645 or SEVCU127_RS10175) and SEVCU127_RS07095 and SEVCU127_RS09720 and SEVCU127_RS09150 and SEVCU127_RS03485 and SEVCU127_RS06975 and SEVCU127_RS01955 and SEVCU127_RS09790 and SEVCU127_RS09190 and SEVCU127_RS09680 and SEVCU127_RS03775 and SEVCU127_RS06980 and SEVCU127_RS06350 and SEVCU127_RS00075 and SEVCU127_RS09755 and SEVCU127_RS09745 and SEVCU127_RS00085 and SEVCU127_RS09700 and SEVCU127_RS07105 and SEVCU127_RS06280 and SEVCU127_RS06040 and SEVCU127_RS04965 and (SEVCU127_RS06475 or fmt) and SEVCU127_RS05490 and SEVCU127_RS06435 and SEVCU127_RS03435 and SEVCU127_RS09670 and SEVCU127_RS09710 and SEVCU127_RS06195 and SEVCU127_RS09285 and unknown genes and SEVCU127_RS02820 and SEVCU127_RS06785 and SEVCU127_RS06960 and SEVCU127_RS09765 and SEVCU127_RS09675 and SEVCU127_RS09750 and SEVCU127_RS03425 and SEVCU127_RS06770 and SEVCU127_RS09795 and SEVCU127_RS05970 and SEVCU127_RS09735 and SEVCU127_RS06585 and SEVCU127_RS09715 and SEVCU127_RS04475 and SEVCU127_RS03480 and SEVCU127_RS10660 and SEVCU127_RS09730 and SEVCU127_RS06000 and SEVCU127_RS09835 and SEVCU127_RS03475 and SEVCU127_RS09770 and SEVCU127_RS00080 and SEVCU127_RS09695 and SEVCU127_RS09800 and SEVCU127_RS06365 and (SEVCU127_RS09740 or SEVCU127_RS10180) and SEVCU127_RS09690 and SEVCU127_RS03515 and SEVCU127_RS03510 and SEVCU127_RS04240 and SEVCU127_RS09685 and (SEVCU127_RS04920 or SEVCU127_RS09605) and SEVCU127_RS09705 and SEVCU127_RS04525 and SEVCU127_RS09760 and SEVCU127_RS10270 and SEVCU127_RS09840 and SEVCU127_RS10275 and SEVCU127_RS09725 and SEVCU127_RS09810 and SEVCU127_RS06765 and unknown gene and SEVCU127_RS10325 and SEVCU127_RS07050

4. RNA transcription
   => RNA transcription  (cytosol)
   Genes: SEVCU127_RS04595 and SEVCU127_RS03500 and SEVCU127_RS03495 and SEVCU127_RS09805 and (SEVCU127_RS0111340 or rnpA) and SEVCU127_RS06230 and unknown genes and SEVCU127_RS05475 and SEVCU127_RS06355 and (WP_032601628.1 or SEVCU127_RS06390) and SEVCU127_RS08050

Boundary reactions, cytosol, leaves the system: 4-Hydroxy-benzyl alcohol; 5-deoxyribose; 5-Methylthio-D-ribose; S-Adenosyl-4-methylthio-2-oxobutanoate; Sodium; Biotin; 5-Deoxyadenosine; teichuronic acid (GlcA + GalNac, 45 repeating unit); [ThiS protein].

Boundary reactions, cytosol, both ways: 4,5-dihydroxy-2,3-pentanedione; Produced biomass; Peptidoglycan polymer (n-1 subunits); Sulfur; Thiocarboxy-[ThiS protein].

Boundary reactions, extracellular space, both ways: 2-Oxobutanoate; L-dopa; 4-Amino-5-hydroxymethyl-2-methylpyrimidine; 5-Aminosalicylic Acid (Mesalamine); 7-Aminoclonazepam; chenodeoxycholate; Acetate; N-Acetyl-5-Aminosalicylic Acid; Acetaldehyde; N-acetyl-D-glucosamine; N-Acetylisoniazid; (R)-Acetoin; Adenine; Adenosine; Adenosylcobalamin; 2-Oxoglutarate; D-alanine; L-alanine; L-alanyl-L-aspartate; L-alanyl-L-glutamine; L-alanyl-L-glutamate; L-alanylglycine; L-alanyl-L-histidine; L-alanyl-L-leucine; L-alanyl-L-threonine; 7-Amino Nitrozepam; L-arabinose; Arbutin; L-arginine; Arsenobetaine; arsenite; arsenate; L-aspartate; Biotin; benzoate; Benzamide; calcium(2+); Cadmium; L-cysteinylglycine; Chloramphenicol; Choline; Cholate; Choline sulfate; Citrate; Chloride; Carbon dioxide; Co2+; L-Carnitine; crotonobetaine; Cu2+; L-cysteine; Cytidine; Clonazepam; 2-deoxyadenosine; deoxycholic acid; Deoxycytidine; Gemcitabine; 2,2-Difluorodeoxyuridine; glycochenodeoxycholate; Deoxyguanosine; Diacetyl; Deoxyinosine; Dopamine; 2-deoxy-D-ribose; Deoxyuridine; Ethanol; Fe2+; Fe3+; Ferrichrome; Formate; D-Fructose; L-Fucose 1-phosphate; Fumarate; D-Glucose 6-phosphate; galactitol; D-Glucosamine; gamma-butyrobetaine; glycolaldehyde; glycocholate; D-glucose; D-gluconate; L-glutamine; L-glutamate; Glycine; Glycyl-L-asparagine; Glycyl-L-aspartate; glycine betaine; Glycerol; Glycerol 3-phosphate; Gly-Cys; Glycyl-L-glutamine; Glycyl-L-glutamate; Glycylleucine; Glycyl-L-methionine; Glycylphenylalanine; Glycylproline; Glycyl-L-tyrosine; proton; Water; Hg2+; L-histidine; Hypoxanthine; L-isoleucine; Inosine; Isoniazid; potassium; D-lactate; L-lactate; Lactose; L-leucine; L-lysine; L-malate; Maltose; D-Mannose; D-Mannose 6-phosphate; methanol; D-Methionine; L-methionine; L-methionyl-L-alanine; L-methionine-R-sulfoxide; L-Methionine Sulfoxide; magnesium; Mn2+; D-Mannitol; Menaquinone 7; Menaquinone 8; Sodium; Nicotinate; Nicotinamide; Nitrosochloramphenicol; Ammonium; NMN; Nitrite; Nitrate; Nitrazepam, Benzalin, Neozepam; O2; Ornithine; oxalate(2-); Lead; L-phenylalanine; Protoheme; hydrogenphosphate; Pimelate; (R)-Pantothenate; Diphosphate; L-proline; Putrescine; Pyridoxal; R406; R788 (Fostamatinib).

Boundary reactions, extracellular space, both ways: D-ribose; Riboflavin; Salicin; D-glucitol; D-serine; L-serine; Siroheme; sulfate; Spermidine; Succinate; Sucrose; Taurine; taurocholate; taurochenodeoxycholate; Taurodeoxycholic acid; Thiamin; L-threonine; Thymidine; Trehalose; L-tryptophan; L-tyrosine; uracil; Urea; Uridine; L-valine; Xanthine; Zinc.

Genes: SEVCU127_RS06310, topA, SEVCU127_RS08625, SEVCU127_RS05405, SEVCU127_RS06010, WP_002489775.1, SEVCU127_RS06385, SEVCU127_RS04470, dnaA, SEVCU127_RS06035, SEVCU127_RS06015, WP_002489778.1, dnaG, SEVCU127_RS04590, WP_002489660.1, SEVCU127_RS09315, SEVCU127_RS06490, SEVCU127_RS00100, SEVCU127_RS06030, SEVCU127_RS05330, SEVCU127_RS10385, SEVCU127_RS06955, SEVCU127_RS00105, SEVCU127_RS04810, EQW00_RS06785, SEVCU127_RS05325, ssb, SEVCU127_RS01850, EQW00_RS04230, SEVCU127_RS10665, SEVCU127_RS08620, SEVCU127_RS10670, SEVCU127_RS0111410, SEVCU127_RS04645, SEVCU127_RS10175, SEVCU127_RS07095, SEVCU127_RS09720, SEVCU127_RS09150, SEVCU127_RS03485, SEVCU127_RS06975, SEVCU127_RS01955, SEVCU127_RS09790, SEVCU127_RS09190, SEVCU127_RS09680, SEVCU127_RS03775, SEVCU127_RS06980, SEVCU127_RS06350, SEVCU127_RS00075, SEVCU127_RS09755, SEVCU127_RS09745, SEVCU127_RS00085, SEVCU127_RS09700, SEVCU127_RS07105, SEVCU127_RS06280, SEVCU127_RS06040, SEVCU127_RS04965, SEVCU127_RS06475, fmt, SEVCU127_RS05490, SEVCU127_RS06435, SEVCU127_RS03435, SEVCU127_RS09670, SEVCU127_RS09710, SEVCU127_RS06195, SEVCU127_RS09285, SEVCU127_RS02820, SEVCU127_RS06785, SEVCU127_RS06960, SEVCU127_RS09765, SEVCU127_RS09675, SEVCU127_RS09750, SEVCU127_RS03425, SEVCU127_RS06770, SEVCU127_RS09795, SEVCU127_RS05970, SEVCU127_RS09735, SEVCU127_RS06585, SEVCU127_RS09715, SEVCU127_RS04475, SEVCU127_RS03480, SEVCU127_RS10660, SEVCU127_RS09730, SEVCU127_RS06000, SEVCU127_RS09835, SEVCU127_RS03475, SEVCU127_RS09770, SEVCU127_RS00080, SEVCU127_RS09695, SEVCU127_RS09800, SEVCU127_RS06365, SEVCU127_RS09740, SEVCU127_RS10180, SEVCU127_RS09690, SEVCU127_RS03515, SEVCU127_RS03510, SEVCU127_RS04240, SEVCU127_RS09685, SEVCU127_RS04920, SEVCU127_RS09605, SEVCU127_RS09705, SEVCU127_RS04525, SEVCU127_RS09760, SEVCU127_RS10270, SEVCU127_RS09840, SEVCU127_RS10275, SEVCU127_RS09725, SEVCU127_RS09810, SEVCU127_RS06765, SEVCU127_RS10325, SEVCU127_RS07050, SEVCU127_RS04595, SEVCU127_RS03500, SEVCU127_RS03495, SEVCU127_RS09805, SEVCU127_RS0111340, rnpA, SEVCU127_RS06230, SEVCU127_RS05475, SEVCU127_RS06355, WP_032601628.1, SEVCU127_RS06390, SEVCU127_RS08050

Subsystem: Exchange/demand reaction